One subsystem of KBase model GCF_001572725.1, a genome-scale metabolic model of Serratia rubidaea: 5 reactions and 9 genes.
The model file names no subsystems; reactions are grouped by the subsystem or pathway that their identifiers have in BiGG, VMH, KEGG or MetaCyc, so a group may be only a fragment of its pathway.

- NAD + CoA + 3-Oxopropanoate ⇌ NADH + CO2 + Acetyl-CoA in the cytosol. 3-Oxopropanoate:NAD+ oxidoreductase (decarboxylating, CoA-acetylating) (EC 1.2.1.18, 1.2.1.27), encoded by AXX16_RS03735.
- 3-Hydroxypropanoyl-CoA ⇌ H2O + Acrylyl-CoA in the cytosol. 3-Hydroxypropionyl-CoA hydro-lyase (EC 4.2.1.116, 4.2.1.17), encoded by AXX16_RS01445 and AXX16_RS09425.
- L-Aspartate + H+ → CO2 + beta-Alanine in the cytosol. L-aspartate 1-carboxy-lyase (beta-alanine-forming) (EC 4.1.1.11, 4.1.1.15), encoded by AXX16_RS06785.
- NADH + 2 H+ + beta-Alanine ⇌ H2O + NAD + 3-Aminopropanal in the cytosol. 3-aminopropanal:NAD+ oxidoreductase (EC 1.2.1.-, 1.2.1.19, 1.2.1.3), encoded by AXX16_RS06975 and AXX16_RS16535 and AXX16_RS06360 and AXX16_RS18740.
- ATP + beta-Alanine + Pantoate → PPi + AMP + 2 H+ + PAN in the cytosol. (R)-Pantoate:beta-alanine ligase (AMP-forming) (EC 6.3.2.1), encoded by AXX16_RS06790.

Subsystem: beta-Alanine metabolism